One subsystem of 1496.5105.PATRIC.KEGGprot.bhi (csbl/cdifficile_diet_interactions), a genome-scale metabolic model of an organism or community that the file does not name: 15 reactions and 31 genes.
The model file names no subsystems; reactions are grouped by the subsystem or pathway that their identifiers have in BiGG, VMH, KEGG or MetaCyc, so a group may be only a fragment of its pathway.
Identifiers like cdf:CD630_01750 are KEGG genes, often of other species, which seem to stand in for this genome's matching genes.

1. carbon-monoxide,water:ferredoxin oxidoreductase, EC 1.2.7.4
   Reducedferredoxin + CO2 + 3 H+ <=> CO + Oxidizedferredoxin + H2O  (cytosol)
   Genes: cdf:CD630_01750 or cdf:CD630_07160 or cdf:CD630_01740 or dhy:DESAM_22496 or tfr:BR63_06570

2. Carbon Monoxide Dehydrogenase/Acetyl-Coa Synthase (Codh/Acs), EC 1.2.7.4, 1.2.99.2, 2.1.1.-
   5-Methyl-H4MPT + CoA + CO => H4MPT + Acetyl-CoA + H+  (cytosol)
   Genes: cdf:CD630_07260 or cdf:CD630_07250

3. 5,10-methylenetetrahydromethanopterin:glycine hydroxymethyltransferase, EC 2.1.2.-, 2.1.2.1
   L-Serine + H4MPT <=> 5,10-Methylenetetrahydromethanopterin + H2O + Glycine  (cytosol)
   Genes: cdf:CD630_27260 or cdf:CD630_28340 or fnc:HMPREF0946_01282

4. D-Arabino-Hex-3-Ulose-6-Phosphate Isomerase, EC 5.3.1.27
   D-arabino-6-Phospho-hex-3-ulose <=> D-fructose-6-phosphate  (cytosol)
   Genes: exm:U719_13050 or ast:Asulf_00165 or mfv:Mfer_1158

5. Phosphofructokinase, EC 2.7.1.11
   ATP + D-fructose-6-phosphate <=> D-fructose-1,6-bisphosphate + ADP + H+  (cytosol)
   Genes: cdf:CD630_33950 or pdc:CDIF630_03359 or cdf:CD630_31100

6. Fructose-Bisphosphate Aldolase, Putative, EC 4.1.2.13
   Glycerone-phosphate + Glyceraldehyde3-phosphate <=> D-fructose-1,6-bisphosphate  (cytosol)
   Genes: cdc:CD196_0388 or cdc:CD196_2932

7. Fructose-1,6-Bisphosphatase, Putative / D-Fructose-1,6-Bisphosphate 1-Phosphohydrolase, Putative / Fbpase, Putative, EC 3.1.3.11
   H2O + D-fructose-1,6-bisphosphate <=> Phosphate + D-fructose-6-phosphate  (cytosol)
   Genes: cdf:CD630_11910

8. (2S)-Lactyl-2-Diphospho-5'-Guanosine:7,8-Didemethyl-8-Hydroxy-5-Deazariboflavin Lactylphosphotransferase, EC 2.7.8.28
   7,8-didemethyl-8-hydroxy-5-deazariboflavin + lactyl-(2)-diphospho-(5')-guanosine => 10-[(2S,3S,4R)-5-{[(1S)-1-carboxylatoethyl phosphonato]oxy}-2,3,4-trihydroxypentyl]-8-hydroxy- 2,4-dioxo-2H,3H,4H,10H-pyrimido[4,5-b]quinolin-3-ide + GMP + H+  (cytosol)
   Genes: mfv:Mfer_0319

9. L-glutamate:coenzyme F420-0 ligase (GDP-forming), EC 6.3.2.31
   L-Glutamate + GTP + 10-[(2S,3S,4R)-5-{[(1S)-1-carboxylatoethyl phosphonato]oxy}-2,3,4-trihydroxypentyl]-8-hydroxy- 2,4-dioxo-2H,3H,4H,10H-pyrimido[4,5-b]quinolin-3-ide => Coenzyme F420-1 + Phosphate + GDP + H+  (cytosol)
   Genes: kbs:EPA93_18905 or mst:Msp_1402 or rxy:Rxyl_0973

10. L-glutamate:coenzyme F420-1 ligase (GDP-forming), EC 6.3.2.34
   Coenzyme F420-1 + L-Glutamate + GTP => Coenzyme F420 + Phosphate + GDP + H+  (cytosol)
   Genes: kbs:EPA93_18905 or mst:Msp_1402 or rxy:Rxyl_0973

11. rxn07849, EC 1.2.99.5
   Formylmethanofuran + H2O <=> Methanofuran + Formate  (cytosol)
   Genes: dth:DICTH_1969 or dfl:DFE_1350 or pdc:CDIF630_00293

12. Formate dehydrogenase (NADP+), EC 1.17.1.10, 1.2.1.43
   NADP + Formate => NADPH + CO2  (cytosol)
   Genes: psel:GM415_12865 or chy:CHY_0733

13. Coenzyme B:coenzyme M:methanophenazine oxidoreductase, EC 1.8.98.1
   CoM-S-S-CoB + Dihydromethanophenazine <=> HTP + Methanophenazine + CoM  (cytosol)
   Genes: mhaz:BHR79_08975

14. dimethylamine:5-hydroxybenzimidazolylcobamide Co-methyltransferase, EC 2.1.1.249
   (CH3)2NH + CoM <=> Methanamine + Methyl CoM  (cytosol)
   Genes: psor:RSJ16_09065

15. Methylamine:L-glutamate N-methyltransferase, EC 2.1.1.21
   L-Glutamate + Methanamine <=> N-Methyl-L-glutamate + NH3  (cytosol)
   Genes: pdc:CDIF630_00947

Genes: cdf:CD630_01750, cdf:CD630_07160, cdf:CD630_01740, dhy:DESAM_22496, tfr:BR63_06570, exm:U719_13050, ast:Asulf_00165, mfv:Mfer_1158, mfv:Mfer_0319, dth:DICTH_1969, dfl:DFE_1350, pdc:CDIF630_00293, cdf:CD630_33950, pdc:CDIF630_03359, cdf:CD630_31100, cdc:CD196_0388, cdc:CD196_2932, cdf:CD630_07260, cdf:CD630_07250, cdf:CD630_27260, cdf:CD630_28340, fnc:HMPREF0946_01282, psel:GM415_12865, chy:CHY_0733, kbs:EPA93_18905, mst:Msp_1402, rxy:Rxyl_0973, mhaz:BHR79_08975, cdf:CD630_11910, psor:RSJ16_09065, pdc:CDIF630_00947

Subsystem: Methane metabolism